AGORA2 Acinetobacter calcoaceticus DSM 30006 CIP 81 8: Pentose phosphate pathway
Organism: Acinetobacter calcoaceticus DSM 30006 CIP 81 8
14 reactions and 11 genes.

reaction | equation | compartment | EC | gene rule | PMID
DRBK: Deoxyribokinase | ATP + 2-deoxy-D-ribose => 2-deoxy-D-ribose 5-phosphate(2-) + ADP + H+ | cytosol | 2.7.1.15 | F936_RS08705 | -
FBA3: Sedoheptulose 1,7-bisphosphate D-glyceraldehyde-3-phosphate-lyase | Sedoheptulose 1,7-bisphosphate <=> Dihydroxyacetone phosphate + D-Erythrose 4-phosphate | cytosol | 4.1.2.13 | F936_RS11300 | -
TALA: Transaldolase | Glyceraldehyde 3-phosphate + Sedoheptulose 7-phosphate <=> D-Erythrose 4-phosphate + D-Fructose 6-phosphate | cytosol | 2.2.1.2 | F936_RS08015 | -
TKT2: Transketolase | D-Erythrose 4-phosphate + D-xylulose 5-phosphate(2-) <=> D-Fructose 6-phosphate + Glyceraldehyde 3-phosphate | cytosol | 2.2.1.1 | F936_RS11430 | -
EDA_R: 2-dehydro-3-deoxy-D-gluconate-6-phosphate | 2-Dehydro-3-deoxy-D-gluconate 6-phosphate <=> Glyceraldehyde 3-phosphate + Pyruvate | cytosol | 4.1.2.14 | F936_RS03225 and F936_RS03225 | -
TKT1: Transketolase | alpha-D-Ribose 5-phosphate + D-xylulose 5-phosphate(2-) <=> Glyceraldehyde 3-phosphate + Sedoheptulose 7-phosphate | cytosol | 2.2.1.1 | F936_RS11430 | -
GLCDepp: Glucose dehydrogenase (ubiquinone-8 as acceptor), periplasmatic | D-glucose [periplasm] + H2O [periplasm] + Ubiquinone-8 [cytosol] => D-gluconate [periplasm] + H+ [periplasm] + Ubiquinol-8 [cytosol] | several | - | - | -
GNK: gluconokinase | ATP + D-gluconate => 6-Phospho-D-gluconate + ADP + H+ | cytosol | 2.7.1.12 | F936_RS03215 | -
EDD: 6-phosphogluconate dehydratase | 6-Phospho-D-gluconate => 2-Dehydro-3-deoxy-D-gluconate 6-phosphate + H2O | cytosol | 4.2.1.12 | F936_RS03230 | -
PPM: Phosphopentomutase | alpha-D-Ribose 1-phosphate <=> alpha-D-Ribose 5-phosphate | cytosol | 5.4.2.-, 5.4.2.2, 5.4.2.7 | - | -
PRPPS: Phosphoribosylpyrophosphate Synthetase | ATP + alpha-D-Ribose 5-phosphate <=> AMP + H+ + 5-Phospho-alpha-D-ribose 1-diphosphate | cytosol | 2.7.6.1 | F936_RS09710 or F936_RS15240 | -
RPI: Ribose-5-Phosphate Isomerase | alpha-D-Ribose 5-phosphate <=> D-ribulose 5-phosphate(2-) | cytosol | 5.3.1.6 | F936_RS08740 | -
RPE: Ribulose 5-Phosphate 3-Epimerase | D-ribulose 5-phosphate(2-) <=> D-xylulose 5-phosphate(2-) | cytosol | 5.1.3.1 | F936_RS16265 | -
RBK: Ribokinase | ATP + D-ribose => ADP + H+ + alpha-D-Ribose 5-phosphate | cytosol | 2.7.1.15 | F936_RS08705 | -